E. coli iJR904 (bioasp/meneco-pp): Arginine and proline metabolism
Organism: an organism or community that the file does not name
25 reactions.
The model file names no subsystems; reactions are grouped by the subsystem or pathway that their identifiers have in BiGG, VMH, KEGG or MetaCyc, so a group may be only a fragment of its pathway.

- N-Acetyl-L-glutamate + ATP C10H12N5O13P3 → ADP C10H12N5O10P2 + N-Acetyl-L-glutamyl 5-phosphate in the cytosol. Acetylglutamate kinase (EC 2.7.2.8), no gene assigned.
- N2-Acetyl-L-ornithine + 2-Oxoglutarate ⇌ glu-L + N-Acetyl-L-glutamate 5-semialdehyde in the cytosol. Acetylornithine transaminase (EC 2.6.1.11), no gene assigned.
- N-Acetyl-L-glutamate 5-semialdehyde + H2O → L-Glutamate 5-semialdehyde + Acetate in the cytosol. N-acetylornithine deacetylase, no gene assigned.
- L-Glutamate 5-semialdehyde → H+ + H2O + 1-Pyrroline-5-carboxylate in the cytosol. L-glutamate 5-semialdehyde dehydratase (spontaneous), no gene assigned.
- 1-Pyrroline-5-carboxylate + 2 H2O + NAD+ → H+ + glu-L + NADH in the cytosol. 1-pyrroline-5-carboxylate dehydrogenase (EC 1.2.1.88, 1.5.1.12), no gene assigned.
- ATP C10H12N5O13P3 + glu-L → ADP C10H12N5O10P2 + L-Glutamate 5-phosphate in the cytosol. Glutamate 5-kinase (EC 2.7.2.11), no gene assigned.
- L-Glutamate 5-phosphate + H+ + NADPH → L-Glutamate 5-semialdehyde + NADP+ + Phosphate in the cytosol. Glutamate-5-semialdehyde dehydrogenase (EC 1.2.1.41), no gene assigned.
- 1-Pyrroline-5-carboxylate + 2 H+ + NADPH → pro-L + NADP+ in the cytosol. Pyrroline-5-carboxylate reductase (EC 1.5.1.2), no gene assigned.
- H2O + L-Prolinylglycine → pro-L + Glycine in the cytosol. Aminopeptidase (pro-gly), no gene assigned.
- 1,5-Diaminopentane + S-Adenosylmethioninamine → H+ + 5-Methylthioadenosine + N-3-aminopropyl-1,5-diaminopentane in the cytosol. Aminopropylcadaverine synthase (EC 2.5.1, 2.5.1.16), no gene assigned.
- 5-Methylthioadenosine + H2O → Adenine + 5-Methylthio-D-ribose in the cytosol. Methylthioadenosine nucleosidase (EC 3.2.2.16, 3.2.2.9), no gene assigned.
- arg-L + H+ → Agmatine + CO2 in the periplasm. Arginine decarboxylase (EC 4.1.1.19), no gene assigned.
- N(omega)-(L-Arginino)succinate ⇌ arg-L + Fumarate in the cytosol. Argininosuccinate lyase (EC 4.3.2.1), no gene assigned.
- arg-L + Succinyl-CoA → N2-Succinyl-L-arginine + H+ + CoA in the cytosol. Arginine succinyltransferase (EC 2.3.1.109), no gene assigned.
- 2 ATP C10H12N5O13P3 + gln-L + H2O + Bicarbonate → 2 ADP C10H12N5O10P2 + 2 H+ + glu-L + Carbamoyl phosphate + Phosphate in the cytosol. Carbamoyl-phosphate synthase (glutamine-hydrolysing) (EC 6.3.5.5), no gene assigned.
- H+ + NADH + Succinic semialdehyde ⇌ NAD+ + Gamma-hydroxybutyrate in the cytosol. Gamma-hydroxybutyrate dehydrogenase (NADH) (EC 1.1.1.61), no gene assigned.
- ATP C10H12N5O13P3 + Reduced glutathione + Spermidine → ADP C10H12N5O10P2 + H+ + Glutathionylspermidine + Phosphate in the cytosol. Glutathionylspermidine synthetase (EC 6.3.1.8, 6.3.1.9), no gene assigned.
- H+ + Ornithine → Putrescine + CO2 in the cytosol. Ornithine Decarboxylase (EC 4.1.1.17), no gene assigned.
- 2-Oxoglutarate + Putrescine → glu-L + 4-Aminobutanal in the cytosol. Putrescine Transaminase (EC 2.6.1.29, 2.6.1.82), no gene assigned.
- 2-Oxoglutarate + N2-Succinyl-L-ornithine → glu-L + N2-Succinyl-L-glutamate 5-semialdehyde in the cytosol. Succinylornithine transaminase (EC 2.6.1.81), no gene assigned.
- H2O + NAD+ + N2-Succinyl-L-glutamate 5-semialdehyde → 2 H+ + N2-Succinyl-L-glutamate + NADH in the cytosol. Succinylglutamic semialdehyde dehydrogenase (EC 1.2.1.71), no gene assigned.
- H2O + N2-Succinyl-L-glutamate → Succinate + glu-L in the cytosol. Succinylglutamate desuccinylase (EC 3.5.1.96), no gene assigned.
- Acetyl-CoA + Spermidine → H+ + N1-Acetylspermidine + CoA in the cytosol. Spermidine acetyltransferase (EC 2.3.1.57), no gene assigned.
- Acetyl-CoA + Spermidine → H+ + N8-Acetylspermidine + CoA in the cytosol. Spermidine acetyltransferase (N8) (EC 2.3.1.57, 2.6.1.29), no gene assigned.
- H2O + NADP+ + Succinic semialdehyde → Succinate + 2 H+ + NADPH in the cytosol. Succinate-semialdehyde dehydrogenase (NADP) (EC 1.2.1.16, 1.2.1.79), no gene assigned.